One subsystem of AGORA 1.03 Bifidobacterium angulatum DSM 20098, a genome-scale metabolic model of Bifidobacterium angulatum DSM 20098: 3 reactions and 3 genes.

reaction | equation | compartment | EC | gene rule | PMID
2-Oxobutanoate formate lyase | 2-Oxobutanoate + CoA -> Formate + Propanoyl-CoA | cytosol | 2.3.1, 2.3.1.54 | 518635.5.peg.808 | -
Phosphate acetyltransferase | phosphate + Propanoyl-CoA -> CoA + Propanoyl phosphate | cytosol | 2.3.1.222, 2.3.1.8 | 518635.5.peg.1134 | -
Propionate kinase | ADP + Propanoyl phosphate <-> ATP + propionate | cytosol | 2.7.2.15 | 518635.5.peg.1133 | -

Subsystem: Propanoate metabolism